AGORA2 Escherichia coli DEC10D: Biotin metabolism
Organism: Escherichia coli DEC10D
19 reactions and 12 genes.

reaction | equation | compartment | EC | gene rule | PMID
8-amino-7-oxononanoate synthase | L-alanine + proton + Pimeloyl-CoA <-> 8-Amino-7-oxononanoate + Carbon dioxide + Coenzyme A | cytosol | 2.3.1.47 | - | -
adenosylmethionine-8-amino-7-oxononanoate transaminase | 8-Amino-7-oxononanoate + S-Adenosyl-L-methionine <-> S-Adenosyl-4-methylthio-2-oxobutanoate + 7,8-Diaminononanoate | cytosol | 2.6.1.62 | 868183.3.954.peg | -
dethiobiotin synthase | ATP + Carbon dioxide + 7,8-Diaminononanoate -> ADP + Dethiobiotin + 3 proton + hydrogenphosphate | cytosol | 6.3.3.3 | 868183.3.2136.peg or 868183.3.958.peg | -
Biotin synthase | S-Adenosyl-L-methionine + Dethiobiotin + Sulfur -> Biotin + 5-Deoxyadenosine + proton + L-methionine | cytosol | 2.8.1.6 | 868183.3.955.peg | -
Biotin-amide amidohydrolase | Biotin amide + Water <-> Biotin + Ammonium | cytosol | - | WP_001298964.1 or BE96_RS23790 | -
Biotin sulfoxide reductase | d-biotin d-sulfoxide + proton + Nicotinamide adenine dinucleotide - reduced -> Biotin + Water + Nicotinamide adenine dinucleotide | cytosol | 1.-.-.- | BE96_RS21960 | -
Biotin sulfoxide reductase | d-biotin d-sulfoxide + proton + Nicotinamide adenine dinucleotide phosphate - reduced -> Biotin + Water + Nicotinamide adenine dinucleotide phosphate | cytosol | 1.-.-.- | BE96_RS21960 | -
biotin-carboxyl-carrier-protein:carbon-dioxide ligase (ADP-forming) | Holocarboxylase (biotin covalent bound to Lys residue of apoC) + ATP + Bicarbonate -> ADP + Carboxybiotin-carboxyl-carrier protein + proton + hydrogenphosphate | cytosol | - | (BE96_RS21020 and BE96_RS21410 and BE96_RS21015 and unknown gene) or WP_000815553.1 | -
Biotinidase (Biotin) | Biocytin + Water -> Biotin + L-lysine | cytosol | 3.5.1.12 | WP_001298964.1 or BE96_RS23790 | -
Malonyl-CoA methyltransferase BioC | S-Adenosyl-L-methionine + Malonyl-CoA -> S-Adenosyl-L-homocysteine + Malonyl-CoA methyl ester | cytosol | 2.1.1.197 | - | -
Malonyl-CoA condensation catalyzed by FabH | proton + Malonyl-[acyl-carrier protein] + Malonyl-CoA methyl ester -> 3-ketoglutaryl-ACP methyl ester + Carbon dioxide + Coenzyme A | cytosol | - | - | -
3-ketoacyl-ACP-reductase (FabG) | 3-ketoglutaryl-ACP methyl ester + proton + Nicotinamide adenine dinucleotide phosphate - reduced -> 3-hydroxyglutaryl-ACP methyl ester + Nicotinamide adenine dinucleotide phosphate | cytosol | - | - | -
3-hydroxyacyl-ACP-dehydratase (FabZ) | 3-hydroxyglutaryl-ACP methyl ester -> Enoylglutaryl-ACP methyl ester + Water | cytosol | - | - | -
Enoyl-ACP-reductase (FabI) | Enoylglutaryl-ACP methyl ester + proton + Nicotinamide adenine dinucleotide phosphate - reduced -> Glutaryl-ACP methyl ester + Nicotinamide adenine dinucleotide phosphate | cytosol | - | - | -
Glutaryl-ACP condensation catalyzed by FabB or FabF | Glutaryl-ACP methyl ester + proton + Malonyl-[acyl-carrier protein] -> 3-ketopimeloyl-ACP methyl ester + acyl carrier protein + Carbon dioxide | cytosol | - | - | -
3-ketoacyl-ACP-reductase (FabG) | 3-ketopimeloyl-ACP methyl ester + proton + Nicotinamide adenine dinucleotide phosphate - reduced -> 3-hydroxypimeloyl-ACP methyl ester + Nicotinamide adenine dinucleotide phosphate | cytosol | - | - | -
3-hydroxyacyl-ACP-dehydratase (FabZ) | 3-hydroxypimeloyl-ACP methyl ester -> Enoylpimeloyl-ACP methyl ester + Water | cytosol | - | - | -
Enoyl-ACP-reductase (FabI) | Enoylpimeloyl-ACP methyl ester + proton + Nicotinamide adenine dinucleotide phosphate - reduced -> Nicotinamide adenine dinucleotide phosphate + Pimeloyl-ACP methyl ester | cytosol | - | - | -
Cleavage of ester from pimeloyl-ACP methyl ester (BioH) | Water + Pimeloyl-ACP methyl ester -> proton + methanol + Pimeloyl-ACP | cytosol | 3.1.1.85 | 868183.3.4849_4.peg | -

Genes: 868183.3.954.peg, WP_001298964.1, BE96_RS23790, BE96_RS21960, BE96_RS21020, BE96_RS21410, BE96_RS21015, WP_000815553.1, 868183.3.955.peg, 868183.3.2136.peg, 868183.3.958.peg, 868183.3.4849_4.peg